Lactobacillus ghanensis DSM 18630 (Tjmoutinho/Lactobacillus): Sphingolipid metabolism
Organism: Liquorilactobacillus ghanensis DSM 18630
5 reactions and 10 genes.
The model file names no subsystems; reactions are grouped by the subsystem or pathway that their identifiers have in BiGG, VMH, KEGG or MetaCyc, so a group may be only a fragment of its pathway.

reaction | equation | compartment | EC | gene rule | PMID
beta-D-Galactosyl-1,4-beta-D-glucosylceramide galactohydrolase | H2O + LacCer ⇌ Galactose + Glucocerebroside | cytosol | 3.2.1.23 | 1423750_._3_._peg_._962 | -
Digalactosylceramide galactohydrolase | H2O + Digalactosylceramide ⇌ Galactose + Cerebroside | cytosol | 3.2.1.22 | 1423750_._3_._peg_._1347 | -
Acylneuraminyl hydrolase | Neu5Ac + Cerebroside ⇌ H2O + GM4 | cytosol | 3.2.1.18 | 1423750_._3_._peg_._1434 or 1423750_._3_._peg_._1449 or 1423750_._3_._peg_._1455 or 1423750_._3_._peg_._457 or 1423750_._3_._peg_._460 or 1423750_._3_._peg_._964 or 1423750_._3_._peg_._966 | -
beta-D-Galactosyl-1,4-beta-D-glucosylceramide galactohydrolase | H2O + LacCer ⇌ beta D-Galactose + Glucocerebroside | cytosol | 3.2.1.23 | 1423750_._3_._peg_._962 | -
Sphingomyelin cholinephosphohydrolase | H2O + Sphingomyelin ⇌ H+ + Ceramide + Phosphocholine | cytosol | 3.1.4.12 | 1423750_._3_._peg_._2439 | -